iIS312_Epimastigote (SBRG/bigg_models_data): *Cysteine Metabolism
Organism: an organism or community that the file does not name
6 reactions and 4 genes.

1. 3-mercaptopyruvate sulfurtransferase (MSTa)
   H+ + Pyruvate + Thiocyanate CNS → cyanide HCN + Mercaptopyruvate  (cytosol)
   Genes: TCDM_01945

2. serine O-acetyltransferase (SERAT), EC 2.3.1.30
   Acetyl-CoA + L Serine ⇌ O Acetyl L serine + CoA  (cytosol)
   Genes: TCDM_02781

3. O-acetyl-L-serine sulfhydrylase (SLCYSS), EC 2.5.1.47
   O Acetyl L serine + Thiosulfate → Acetate + S Sulfo L cysteine  (cytosol)
   Genes: TCDM_02303

4. cysteine synthase (CYSS), EC 2.5.1.47, 2.5.1.65
   O Acetyl L serine + Hydrogen sulfide → Acetate + L Cysteine  (cytosol)
   Genes: TCDM_02303

5. Cysteinyl-tRNA synthetase (CYSTRS), EC 6.1.1.15, 6.1.1.16
   ATP C10H12N5O13P3 + L Cysteine + tRNA Cys HOX → AMP C10H12N5O7P + L Cysteinyl tRNA Cys + Diphosphate  (cytosol)
   Genes: TCDM_05846

6. cysteine synthase (Thiosulfate) (AHSERL5i)
   O Acetyl L serine + Reduced tryparedoxin + Thiosulfate → Acetate + L Cysteine + H+ + Sulfite + Oxidized tryparedoxin  (cytosol)
   Genes: TCDM_02303